3B05 (sirno/niche_expansion_data): NAD Metabolism
Organism: an organism or community that the file does not name
5 reactions and 2 genes.
The model file names no subsystems; reactions are grouped by the subsystem or pathway that their identifiers have in BiGG, VMH, KEGG or MetaCyc, so a group may be only a fragment of its pathway.

- ATP + Deamino-NAD+ + L-Glutamine + H2O => AMP + L-Glutamate + H+ + NAD+ + Diphosphate in the cytosol. Nicotinate-mononucleotide adenylyltransferase (EC 6.3.5.1), encoded by SEED_fig_75687_3_peg_1009.
- H2O + NMN => Phosphate + N Ribosylnicotinamide C11H15N2O5 in the cytosol. Nicotinamide ribonucleotide phosphohydrolase (EC 3.1.3.5), encoded by SEED_fig_75687_3_peg_909.
- Phosphate + N Ribosylnicotinamide C11H15N2O5 <=> H+ + Nicotinamide + Alpha-D-Ribose 1-phosphate in the cytosol. Purine nucleoside phosphorylase (EC 2.4.2.1), no gene assigned.
- H+ + Nicotinate + Alpha-D-Ribose 1-phosphate => Phosphate + Nicotinate D-ribonucleoside in the cytosol. Nucleotide phosphatase (EC 2.4.2.1), no gene assigned.
- ATP + Nicotinate D-ribonucleoside => ADP + H+ + Nicotinate D-ribonucleotide in the cytosol. Nicotinate D-ribonucleotide synthase (ATP) (EC 2.7.1.173), encoded by SEED_fig_75687_3_peg_909.